blankName (saracardoso/Metabolic_Models): Fatty acid oxidation (part 3 of 3)
Organism: Homo sapiens
455 reactions and 65 genes.

304. RE3175R
   H+ + NADPH + 3-oxo-tetracosa-12,15,18,21-all-cis-tetraenoyl-CoA <-> NADP+ + 3(S)-hydroxy-tetracosa-12,15,18,21-all-cis-tetraenoyl-CoA  (endoplasmic reticulum)
   Genes: ELOVL1
   Evidence: PMID 10970790

305. RE3176R
   3(S)-hydroxy-tetracosa-12,15,18,21-all-cis-tetraenoyl-CoA <-> H2O + trans,cis,cis,cis,cis-2,12,15,18,21-tetracosapentaenoyl-CoA  (endoplasmic reticulum)
   Genes: ELOVL1
   Evidence: PMID 10970790
   MetaNetX MNXR103827

306. RE3173R
   H+ + NADPH + trans,cis,cis,cis,cis-2,12,15,18,21-tetracosapentaenoyl-CoA <-> 12,15,18,21-tetracosatetraenoyl-CoA + NADP+  (endoplasmic reticulum)
   Genes: ELOVL1
   Evidence: PMID 10970790
   MetaNetX MNXR103824

307. RE3120R, EC 1.2.1.48
   (5Z,8Z,11Z,14Z,17Z)-eicosapentaenoyl-CoA + H+ + malonyl-CoA -> CO2 + CoA + 3-oxo-docosa-7,10,13,16,19-all-cis-pentaenoyl-CoA  (endoplasmic reticulum)
   Genes: ELOVL5 or ELOVL1 or ELOVL6 or ELOVL2
   Evidence: PMID 10970790

308. RE3121R, EC 6.2.1.24
   H+ + NADPH + 3-oxo-docosa-7,10,13,16,19-all-cis-pentaenoyl-CoA <-> NADP+ + 3(S)-hydroxy-docosa-7,10,13,16,19-all-cis-pentaenoyl-CoA  (endoplasmic reticulum)
   Genes: ELOVL1
   Evidence: PMID 10970790

309. RE3122R, EC 1.2.1.48
   3(S)-hydroxy-docosa-7,10,13,16,19-all-cis-pentaenoyl-CoA <-> H2O + 2-trans-7,10,13,16,19-all-cis-docosahexaenoyl-CoA  (endoplasmic reticulum)
   Genes: ELOVL1
   Evidence: PMID 10970790

310. RE3119R, EC 1.14.11.18
   H+ + NADPH + 2-trans-7,10,13,16,19-all-cis-docosahexaenoyl-CoA <-> (7Z,10Z,13Z,16Z,19Z)-docosapentaenoyl-CoA + NADP+  (endoplasmic reticulum)
   Genes: ELOVL1
   Evidence: PMID 10970790

311. RE3147C
   (4Z,7Z,10Z,13Z,16Z,19Z)-docosahexaenoyl-CoA + 3 H+ + NADPH -> (7Z,10Z,13Z,16Z)-docosatetraenoyl-CoA + NADP+  (cytosol)
   Evidence: PMID 10970790 Closed in the default model.

312. RE3148C
   (7Z,10Z,13Z,16Z)-docosatetraenoyl-CoA + malonyl-CoA -> 3-oxo-tetracosa-9,12,15,18,21-all-cis-pentaenoyl-CoA + CO2 + CoA + H+  (cytosol)
   Genes: ELOVL5 or ELOVL4 or ELOVL6 or ELOVL2
   Evidence: PMID 10970790 Closed in the default model.

313. RE3147R
   (4Z,7Z,10Z,13Z,16Z,19Z)-docosahexaenoyl-CoA + 3 H+ + NADPH <-> (7Z,10Z,13Z,16Z)-docosatetraenoyl-CoA + NADP+  (endoplasmic reticulum)
   Genes: ELOVL1
   Evidence: PMID 10970790

314. RE3161R
   H+ + linoleoyl-CoA + malonyl-CoA -> CO2 + CoA + 3-oxoeicosa-cis,cis-11,14-dienoyl-CoA  (endoplasmic reticulum)
   Genes: ELOVL5 or ELOVL1 or ELOVL6 or ELOVL2
   Evidence: PMID 10970790

315. RE3162R
   H+ + NADPH + 3-oxoeicosa-cis,cis-11,14-dienoyl-CoA <-> NADP+ + (3S)-hydroxy-eicosa-cis,cis-11,14-dienoyl-CoA  (endoplasmic reticulum)
   Genes: ELOVL1
   Evidence: PMID 10970790

316. RE3163R
   (3S)-hydroxy-eicosa-cis,cis-11,14-dienoyl-CoA <-> H2O + trans,cis,cis-2,11,14-eicosatrienoyl-CoA  (endoplasmic reticulum)
   Genes: ELOVL1
   Evidence: PMID 10970790

317. RE3164R
   H+ + NADPH + trans,cis,cis-2,11,14-eicosatrienoyl-CoA <-> (11Z,14Z)-eicosadienoyl-CoA + NADP+  (endoplasmic reticulum)
   Genes: ELOVL1
   Evidence: PMID 10970790

318. RE3165R
   dihomo-gamma-linolenoyl-CoA + H+ + malonyl-CoA -> CO2 + CoA + 3-oxo-docosa-cis,cis,cis-10,13,16-trienoyl-CoA  (endoplasmic reticulum)
   Genes: ELOVL5 or ELOVL1 or ELOVL6 or ELOVL2
   Evidence: PMID 10970790

319. RE3166R, EC 6.2.1.3
   H+ + NADPH + 3-oxo-docosa-cis,cis,cis-10,13,16-trienoyl-CoA <-> NADP+ + 3(S)-hydroxy-10,13,16-all-cis-docosatrienoyl-CoA  (endoplasmic reticulum)
   Genes: ELOVL1
   Evidence: PMID 10970790

320. RE3167R, EC 1.3.1.70
   3(S)-hydroxy-10,13,16-all-cis-docosatrienoyl-CoA <-> H2O + trans,cis,cis,cis-2,10,13,16-docosatetraenoyl-CoA  (endoplasmic reticulum)
   Genes: ELOVL1
   Evidence: PMID 10970790

321. RE3168R, EC 2.3.1.16
   H+ + NADPH + trans,cis,cis,cis-2,10,13,16-docosatetraenoyl-CoA <-> 10,13,16-docosatrienoyl-CoA + NADP+  (endoplasmic reticulum)
   Genes: ELOVL1
   Evidence: PMID 10970790

322. Transport of 2-Methylcrotonoyl Coenzyme A into Cytosol
   tiglyl-CoA [mitochondria] <-> tiglyl-CoA [cytosol]
   Genes: DBI
   Evidence: PMID 20511713, 11859412, 16908521, 8001684
   MetaNetX MNXR94807

323. Transport of (R)-3-Hydroxybutanoyl Coenzyme A into Cytosol
   (R)-3-hydroxybutanoyl-CoA [mitochondria] <-> (R)-3-hydroxybutanoyl-CoA [cytosol]
   Genes: DBI
   Evidence: PMID 20511713, 11859412, 16908521, 8001684
   MetaNetX MNXR94892

324. Transport of Decenoyl Carnitine into Extra Cellular Space
   Decenoyl Carnitine [cytosol] -> Decenoyl Carnitine [extracellular]
   Evidence: PMID 19720082 Closed in the default model.

325. Transport of Butyryl Carnitine into the Extra Cellular Space, EC 1.1.1.62
   O-butanoylcarnitine [cytosol] -> O-butanoylcarnitine [extracellular]
   Evidence: PMID 19720082
   MetaNetX MNXR96415 Closed in the default model.

326. Transport of Octenoyl Carnitine into the Extra Cellular Space
   Octenoyl Carnitine [cytosol] -> Octenoyl Carnitine [extracellular]
   Evidence: PMID 12828998 Closed in the default model.

327. Transport of Octanoyl Carnitine into the Extra Cellular Space
   L-octanoylcarnitine [cytosol] -> L-octanoylcarnitine [extracellular]
   Evidence: PMID 19720082
   MetaNetX MNXR96429 Closed in the default model.

328. Transport of Decanoate (N-C10:0) into the E.R. by Diffusion
   decanoic acid [cytosol] <-> decanoic acid [endoplasmic reticulum]
   Evidence: PMID 20086080, 16829065, 19801636, 10446294
   MetaNetX MNXR97181

329. Fatty Acid Omega Oxidation (Mc10->W-Ohmc10), Endoplasmatic Reticulum
   H+ + NADPH + O2 + decanoic acid -> H2O + NADP+ + W-Hydroxydecanoicacid  (endoplasmic reticulum)
   Genes: CYP4F2 and CYP4F3
   MetaNetX MNXR99380

330. Transport of W-Hydroxydecanoic Acid by Diffusion
   W-Hydroxydecanoicacid [endoplasmic reticulum] <-> W-Hydroxydecanoicacid [cytosol]
   Evidence: PMID 10331655, 11478366
   MetaNetX MNXR102185

331. Fatty Acid Omega Oxidation (W-Ohmc10->Dc10)
   H2O + 2 NAD+ + W-Hydroxydecanoicacid -> 3 H+ + 2 NADH + Sebacicacid  (cytosol)
   Genes: ALDH3A2 and ADH5
   MetaNetX MNXR99381

332. Activation of Sebacic Acidd
   ATP + CoA + Sebacicacid -> AMP + PPi + Sebacoyl Coenzyme A  (cytosol)
   Evidence: PMID 16103133
   MetaNetX MNXR104305 Closed in the default model.

333. Transport of Dodecenoyl Carnitine into Extra Cellular Space
   Dodecenoyl Carnitine [cytosol] -> Dodecenoyl Carnitine [extracellular]
   Evidence: PMID 20026021 Closed in the default model.

334. Transport of Decadienoyl Carnitine into the Extra Cellular Space
   Decadienoyl Carnitine [cytosol] -> Decadienoyl Carnitine [extracellular]
   Evidence: PMID 21215187 Closed in the default model.

335. Absorption Or Uptake of 13-Docosenoic Acid into Cells
   ATP [cytosol] + cis-erucic acid [extracellular] + CoA [cytosol] -> AMP [cytosol] + PPi [cytosol] + 13-Docosenoyl Coenzyme A [cytosol]
   Genes: SLC27A5 or SLC27A6 or SLC27A1 or SLC27A2 or SLC27A3 or SLC27A4
   Evidence: PMID 16868315, 17901542, 16357361, 17495600 Closed in the default model.

336. Transport of Docosanoic Acid by Diffusion
   behenic acid [cytosol] <-> behenic acid [endoplasmic reticulum]
   Evidence: PMID 10331655, 11478365

337. Fatty Acid Omega Oxidation by Hydroxylases (C22->C22Dc), Endoplasmatic Reticulum
   behenic acid + 2 H+ + 3 NADPH + 3 O2 -> 4 H2O + 3 NADP+ + Docosanedioicacid  (endoplasmic reticulum)
   Genes: CYP4F2 and CYP4F3
   Evidence: PMID 15716582, 19783438 Closed in the default model.

338. Transport of Docosanedioic Acid by Diffusion
   Docosanedioicacid [endoplasmic reticulum] -> Docosanedioicacid [cytosol]
   Evidence: PMID 10331655, 11478366 Closed in the default model.

339. Excretion of Docosanedioic Acid
   Docosanedioicacid [cytosol] <-> Docosanedioicacid [extracellular]
   Evidence: PMID 15716582

340. Fatty Acid Omega Oxidation (C22->W-Ohc22), Endoplasmatic Reticulum
   behenic acid + NADPH + O2 -> H2O + NADP+ + W-Hydroxydocosanoicacid  (endoplasmic reticulum)
   Genes: CYP4F2 and CYP4F3
   Evidence: PMID 15716582, 19783438

341. Transport of W-Hydroxydocosanoic Acid by Diffusion
   W-Hydroxydocosanoicacid [endoplasmic reticulum] <-> W-Hydroxydocosanoicacid [cytosol]
   Evidence: PMID 10331655, 11478366

342. Fatty Acid Omega Oxidation (W-Ohc22->C22Dc)
   H2O + 2 NAD+ + W-Hydroxydocosanoicacid -> 2 H+ + 2 NADH + Docosanedioicacid  (cytosol)
   Genes: ALDH3A2 and ADH5
   Evidence: PMID 15716582

343. Fatty Acid Beta Oxidation (C10:1->C8:0), Peroxisomal
   (2E)-decenoyl-CoA + CoA + H2O + NAD+ -> acetyl-CoA + H+ + NADH + octanoyl-CoA  (peroxisome)
   Genes: ACAA1 and EHHADH and HSD17B4
   Evidence: PMID 20558530

344. Fatty Acid Beta Xoidation (C12:1->C10), Peroxisomal
   (2E)-dodecenoyl-CoA + CoA + H2O + NAD+ -> acetyl-CoA + decanoyl-CoA + H+ + NADH  (peroxisome)
   Genes: ACAA1 and EHHADH and HSD17B4
   Evidence: PMID 10709653, 11296696, 11330072, 16766224

345. Fatty Acid Alpha Oxidation (2-Hydroxyphytanoyl Coenzyme A) (NADP), Peroxisomal
   2-hydroxyphytanoyl-CoA + H2O + NADP+ -> formyl-CoA + 2 H+ + NADPH + pristanic acid  (peroxisome)
   Genes: ALDH3A2 and HACL1
   Evidence: PMID 11356164, 8144536
   MetaNetX MNXR99292

346. Fatty Acid Alpha Oxidation (2-Hydroxyphytanoyl Coenzyme A) (NAD), Peroxisomal
   2-hydroxyphytanoyl-CoA + H2O + NAD+ -> formyl-CoA + 2 H+ + NADH + pristanic acid  (peroxisome)
   Genes: ALDH3A2 and HACL1
   Evidence: PMID 11591435
   MetaNetX MNXR99293

347. Fatty Acid Omega Oxidation (C16->W-Ohc16), Endoplasmatic Reticulum
   H+ + NADPH + O2 + palmitate -> H2O + NADP+ + 16-hydroxyhexadecanoic acid  (endoplasmic reticulum)
   Genes: CYP4F2 and CYP4F3
   Evidence: PMID 4703570, 9827430, 15060085 Closed in the default model.

348. Transport of W-Hydroxypalmitic Acid by Diffusion
   16-hydroxyhexadecanoic acid [endoplasmic reticulum] -> 16-hydroxyhexadecanoic acid [cytosol]
   Evidence: PMID 10331655, 11478366 Closed in the default model.

349. Fatty Acid Omega Oxidation (W-Ohc16->C16Dc)
   16-hydroxyhexadecanoic acid + H2O + 2 NAD+ -> 3 H+ + 2 NADH + Hexadecanediocacid  (cytosol)
   Genes: ALDH3A2 and ADH5
   Evidence: PMID 15060085, 4062873

350. Transport of Hexadecanedioc Acid by Diffusion
   Hexadecanediocacid [cytosol] <-> Hexadecanediocacid [endoplasmic reticulum]
   Evidence: PMID 10331655, 11478366

351. Fatty Acid Activation (C16Dc), Endoplasmatic Reticulum
   ATP + CoA + Hexadecanediocacid -> AMP + PPi + Hexadecanedioyl Coenzyme A  (endoplasmic reticulum)
   Genes: ACSL5
   Evidence: PMID 15060085, 4062873

352. Transport of Hexadecanedioyl Coa
   Hexadecanedioyl Coenzyme A [endoplasmic reticulum] <-> Hexadecanedioyl Coenzyme A [cytosol]
   Genes: DBI
   Evidence: PMID 20511713, 11859412, 16908521, 8001684

353. Transport of Hexadecanedioyl Coa
   Hexadecanedioyl Coenzyme A [endoplasmic reticulum] -> Hexadecanedioyl Coenzyme A [peroxisome]
   Genes: DBI
   Evidence: PMID 20511713, 11859412, 16908521, 8001684

354. Fatty Acid Beta Oxidation (C16Dc->C14Dc), Peroxisomal
   CoA + H2O + NAD+ + O2 + Hexadecanedioyl Coenzyme A -> acetyl-CoA + H+ + H2O2 + NADH + Tetradecanedioyl Coenzyme A  (peroxisome)
   Genes: ACAA1 and EHHADH and HSD17B4 and ACOX1
   Evidence: PMID 15060085, 9827430

355. Fatty Acid Beta Oxidation (C14Dc->C12Dc), Peroxisomal
   CoA + H2O + NAD+ + O2 + Tetradecanedioyl Coenzyme A -> acetyl-CoA + H+ + H2O2 + NADH + Dodecanedioyl Coenzyme A  (peroxisome)
   Genes: ACAA1 and EHHADH and HSD17B4 and ACOX1
   Evidence: PMID 15060085, 9827430, 12651823

356. Thioesterification of Dodecanedioyl Coenzyme A for Release into Cytosol
   H2O + Dodecanedioyl Coenzyme A -> CoA + H+ + Dodecanedioic Acid  (peroxisome)
   Genes: ACOT8
   Evidence: PMID 15007068, 18538142, 16141203

357. Transport of Dodecanedioic Acid by Diffusion
   Dodecanedioic Acid [peroxisome] <-> Dodecanedioic Acid [cytosol]
   Evidence: PMID 20086080, 16829065, 19801636, 10446294

358. Activation of Dodecanedioic Acid
   ATP + CoA + Dodecanedioic Acid -> AMP + PPi + Dodecanedioyl Coenzyme A  (cytosol)
   Evidence: PMID 16103133 Closed in the default model.

359. Fatty Acid Beta Oxidation (C12Dc->C10Dc), Peroxisomal
   CoA + H2O + NAD+ + O2 + Dodecanedioyl Coenzyme A -> acetyl-CoA + H+ + H2O2 + NADH + Sebacoyl Coenzyme A  (peroxisome)
   Genes: ACAA1 and EHHADH and HSD17B4 and ACOX1
   Evidence: PMID 15060085, 9827430, 20543534

360. Fatty Acid Beta Oxidation (C10Dc->C8Dc)
   CoA + H2O + NAD+ + O2 + Sebacoyl Coenzyme A -> acetyl-CoA + H+ + H2O2 + NADH + Suberyl Coenzyme A  (peroxisome)
   Genes: ACAA1 and EHHADH and HSD17B4 and ACOX1
   Evidence: PMID 15060085, 9827430

361. Fatty Acid Beta Oxidation (C8Dc->C6Dc), Peroxisomal
   CoA + H2O + NAD+ + O2 + Suberyl Coenzyme A -> acetyl-CoA + H+ + H2O2 + NADH + Adipoyl Coenzyme A  (peroxisome)
   Genes: ACAA1 and EHHADH and HSD17B4 and ACOX1
   Evidence: PMID 15060085, 9827430

362. Production of Adipoyl Carnitine
   L-carnitine + Adipoyl Coenzyme A <-> CoA + Adipoyl Carnitine  (peroxisome)
   Genes: CROT
   Evidence: PMID 15060085, 18264800, 20560540
   MetaNetX MNXR95475

363. Thioesterification of Adipoyl Coenzyme A for Release into Cytosol
   H2O + Adipoyl Coenzyme A -> CoA + H+ + Adipic Acid  (peroxisome)
   Genes: ACOT8
   Evidence: PMID 15007068, 18538142, 16141203
   MetaNetX MNXR95476

364. Transport into Cytosol (Diffusion)
   Adipic Acid [peroxisome] <-> Adipic Acid [cytosol]
   Evidence: PMID 20086080, 16829065, 19801636, 10446294
   MetaNetX MNXR95474

365. Activation of Adipic Acid for Formation of Adipoyl Carnitine
   ATP + CoA + Adipic Acid -> AMP + PPi + Adipoyl Coenzyme A  (cytosol)
   Evidence: PMID 16103133
   MetaNetX MNXR95473 Closed in the default model.

366. Fatty Acid Beta Oxidation (C6Dc->C4Dc), Peroxisomal
   CoA + H2O + NAD+ + O2 + Adipoyl Coenzyme A -> acetyl-CoA + H+ + H2O2 + NADH + succinyl-CoA  (peroxisome)
   Genes: ACAA1 and EHHADH and HSD17B4 and ACOX1
   Evidence: PMID 15060085, 9827430

367. Production of Succinyl Carnitine
   L-carnitine + succinyl-CoA <-> CoA + Succinyl Carnitine  (peroxisome)
   Genes: CROT
   Evidence: PMID 15060085, 18264800, 20560540
   MetaNetX MNXR104616

368. Thioesterification of Succinyl Coenzyme A for Release into Cytosol
   H2O + succinyl-CoA -> CoA + H+ + succinate  (peroxisome)
   Genes: ACOT8 or ACOT4
   Evidence: PMID 15007068, 18538142, 16141203
   Rhea 11517, 11516; MetaNetX MNXR104617

369. Formation of 3-Hydroxy-Adipoyl Coa, EC 1.3.3.6, 4.2.1.17
   H2O + O2 + Adipoyl Coenzyme A -> H2O2 + 3-Hydroxy-Adipoyl Coenzyme A  (peroxisome)
   Genes: (EHHADH and ACOX1) or (ECH1 and ACOX1)
   Evidence: PMID 2739576

370. Formation of 3-Hydroxy-Adipate
   H2O + 3-Hydroxy-Adipoyl Coenzyme A -> CoA + H+ + 3-Hydroxy-Adipate  (peroxisome)
   Evidence: PMID 2739576

371. Thioesterification of Suberyl Coenzyme A for Release into Cytosol
   H2O + Suberyl Coenzyme A -> CoA + H+ + Suberic Acid  (peroxisome)
   Genes: ACOT8
   Evidence: PMID 15007068, 18538142, 16141203
   MetaNetX MNXR104277

372. Transport of Suberic Acid into Cytosol (Diffusion)
   Suberic Acid [peroxisome] <-> Suberic Acid [cytosol]
   Evidence: PMID 20086080, 16829065, 19801636, 10446294
   MetaNetX MNXR104609

373. Activation of Suberic Acid for Formation of Suberyl Carnitine
   ATP + CoA + Suberic Acid -> AMP + PPi + Suberyl Coenzyme A  (cytosol)
   Evidence: PMID 16103133
   MetaNetX MNXR104610 Closed in the default model.

374. Production of Suberyl Carnitine
   L-carnitine + Suberyl Coenzyme A <-> CoA + Suberyl Carnitine  (peroxisome)
   Genes: CROT
   Evidence: PMID 15060085, 18264800, 20560540
   MetaNetX MNXR96430

375. Formation of 3-Hydoxy-Suberyl Coa, EC 1.3.3.6, 4.2.1.17
   H2O + O2 + Suberyl Coenzyme A -> H2O2 + 3-Hydoxy-Suberyl Coenzyme A  (peroxisome)
   Genes: (EHHADH and ACOX1) or (ECH1 and ACOX1)

376. Formation of 3-Hydoxy-Suberic Acid
   H2O + 3-Hydoxy-Suberyl Coenzyme A -> CoA + H+ + 3-Hydoxy-Suberic Acid  (peroxisome)

377. Production of Sebacoyl Carnitine
   L-carnitine + Sebacoyl Coenzyme A <-> CoA + Sebacoyl Carnitine  (peroxisome)
   Genes: CROT
   Evidence: PMID 15060085, 18264800, 20560540
   MetaNetX MNXR96375

378. Thioesterification of Sebacoylcoa for Release into Cytosol
   H2O + Sebacoyl Coenzyme A -> CoA + H+ + Sebacicacid  (peroxisome)
   Genes: ACOT8
   Evidence: PMID 15007068, 18538142, 16141203
   MetaNetX MNXR104307 Closed in the default model.

379. Transport of Sebacic Acid into Cytosol (Diffusion)
   Sebacicacid [peroxisome] -> Sebacicacid [cytosol]
   Evidence: PMID 20086080, 16829065, 19801636, 10446294
   MetaNetX MNXR104306 Closed in the default model.

380. Formation of 3-Hydroxy-Sebacoyl Coa, EC 1.3.3.6, 4.2.1.17
   H2O + O2 + Sebacoyl Coenzyme A -> H2O2 + 3-Hydroxy-Sebacoyl Coenzyme A  (peroxisome)
   Genes: (EHHADH and ACOX1) or (ECH1 and ACOX1)
   Evidence: PMID 8295400, 14708889, 1444166

381. Formation of 3-Hydroxy-Sebacic Acid
   H2O + 3-Hydroxy-Sebacoyl Coenzyme A -> CoA + H+ + 3-Hydroxy-Sebacic Acid  (peroxisome)
   Evidence: PMID 8295400, 14708889, 1444166

382. Production of Dodecanedioyl Carnitine
   L-carnitine + Dodecanedioyl Coenzyme A <-> CoA + Dodecanedioyl Carnitine  (peroxisome)
   Genes: CROT
   Evidence: PMID 15060085, 18264800, 20560540

383. Fatty Acid Beta Oxidation (C17->C15), Mitochondrial
   CoA + FAD + H2O + heptadecanoyl-CoA + NAD+ -> acetyl-CoA + FADH2 + H+ + NADH + pentadecanoyl-CoA  (mitochondria)
   Genes: ACADVL and HADHA and HADHB
   Evidence: PMID 18391478
   MetaNetX MNXR99311

384. Beta Oxidation of Long Chain Fatty Acid (Odd Chain), EC 1.3.99.3
   6 CoA + 6 FAD + 6 H2O + 6 NAD+ + pentadecanoyl-CoA -> 6 acetyl-CoA + 6 FADH2 + 6 H+ + 6 NADH + propanoyl-CoA  (mitochondria)
   Genes: ACADM or ACADS
   Evidence: PMID 2565344
   MetaNetX MNXR99291

385. Fatty Acid Beta Oxidation (C15->C13), Mitochondrial
   CoA + FAD + H2O + NAD+ + pentadecanoyl-CoA -> acetyl-CoA + FADH2 + H+ + NADH + Tridecanoyl Coenzyme A  (mitochondria)
   Genes: ACADVL and HADHA and HADHB
   Evidence: PMID 18391478

386. Fatty Acid Beta Oxidation (C13->C11), Mitochondrial
   CoA + FAD + H2O + NAD+ + Tridecanoyl Coenzyme A -> acetyl-CoA + FADH2 + H+ + NADH + Undecanoyl Coenzyme A  (mitochondria)
   Genes: ACADVL and HADHA and HADHB
   Evidence: PMID 18391478

387. Fatty Acid Beta Oxidation (C11->C9), Mitochondrial
   CoA + FAD + H2O + NAD+ + Undecanoyl Coenzyme A -> acetyl-CoA + FADH2 + H+ + NADH + Nonanoyl Coenzyme A  (mitochondria)
   Genes: ACADM and ECHS1 and HADH and ACAA2
   Evidence: PMID 18391478

388. Fatty Acid Beta Oxidation (C9->C7), Mitochondrial
   CoA + FAD + H2O + NAD+ + Nonanoyl Coenzyme A -> acetyl-CoA + FADH2 + H+ + NADH + Heptanoyl Coenzyme A  (mitochondria)
   Genes: ACADM and ECHS1 and HADH and ACAA2
   Evidence: PMID 18391478

389. Fatty Acid Beta Oxidation (C7->C5), Mitochondrial
   CoA + FAD + H2O + NAD+ + Heptanoyl Coenzyme A -> acetyl-CoA + FADH2 + H+ + NADH + Pentanoyl Coenzyme A  (mitochondria)
   Genes: ACADM and ECHS1 and HADH and ACAA2
   Evidence: PMID 18391478

390. Fatty Acid Beta Oxidation (C5->C3), Mitochondrial
   CoA + FAD + H2O + NAD+ + Pentanoyl Coenzyme A -> acetyl-CoA + FADH2 + H+ + NADH + propanoyl-CoA  (mitochondria)
   Genes: ACADS and ECHS1 and HADH and ACAA2
   Evidence: PMID 10200137

391. Fatty Acid Beta Oxidation (C18:2->C16:2), Mitochondrial
   CoA + FAD + H2O + linoleoyl-CoA + NAD+ -> acetyl-CoA + FADH2 + H+ + NADH + 7,10-Hexadecadienoyl Coenzyme A  (mitochondria)
   Genes: ACADVL and HADHA and HADHB

392. Fatty Acid Beta Oxidation (C16:2->C14:2), Mitochondrial
   CoA + FAD + H2O + NAD+ + 7,10-Hexadecadienoyl Coenzyme A -> acetyl-CoA + FADH2 + H+ + NADH + 5,8-Tetradecadienoyl Coenzyme A  (mitochondria)
   Genes: ACADVL and HADHA and HADHB
   Evidence: PMID 20195903, 20490924, 17143551

393. Fatty Acid Beta Oxidation (C18:2->C18:2Oh), Mitochondrial
   FAD + H2O + linoleoyl-CoA -> FADH2 + 3-Hydroxyoctadecadienoyl Coenzyme A  (mitochondria)
   Genes: ACADVL and HADHA
   Evidence: PMID 9510849

394. Transport of 3-Hydroxyoctadecadienoyl Coenzyme A from Mitochondria into Cytosol
   3-Hydroxyoctadecadienoyl Coenzyme A [mitochondria] <-> 3-Hydroxyoctadecadienoyl Coenzyme A [cytosol]
   Genes: DBI
   Evidence: PMID 20511713, 11859412, 16908521, 8001684

395. Fatty Acid Beta Oxidation (C22:5->C22:6), Mitochondrial
   (4Z,7Z,10Z,13Z,16Z)-docosapentaenoyl-CoA + FAD -> FADH2 + 2,4,7,10,13,16-Docosahexenoyl Coenzyme A  (mitochondria)
   Genes: ACADVL
   Evidence: PMID 17374501

396. Fatty Acid Beta Oxidation (C22:6->C22:5), Mitochondrial
   H+ + NADPH + 2,4,7,10,13,16-Docosahexenoyl Coenzyme A -> NADP+ + 3,7,10,13,16-Docosapentenoyl Coenzyme A  (mitochondria)
   Genes: DECR1
   Evidence: PMID 7818482

397. Isomerization (C22:5), Mitochondrial
   3,7,10,13,16-Docosapentenoyl Coenzyme A -> 2,7,10,13,16-Docosapentenoyl Coenzyme A  (mitochondria)
   Genes: ECI1
   Evidence: PMID 15351645

398. Fatty Acid Beta Oxidation (C22:5->C20:4), Mitochondrial
   CoA + H2O + NAD+ + 2,7,10,13,16-Docosapentenoyl Coenzyme A -> acetyl-CoA + H+ + NADH + 5,8,11,14-Eicosatetraenoyl Coenzyme A  (mitochondria)
   Genes: HADHA and HADHB
   Evidence: PMID 20195903, 20490924, 17143551

399. Fatty Acid Beta Oxidation (C20:4->C18:4), Mitochondrial
   CoA + FAD + H2O + NAD+ + 5,8,11,14-Eicosatetraenoyl Coenzyme A -> acetyl-CoA + FADH2 + H+ + NADH + 3,6,9,12-Octadecatetraenoyl Coenzyme A  (mitochondria)
   Genes: ACADVL and HADHA and HADHB
   Evidence: PMID 20195903, 20490924, 17143551

400. Isomerization of (C18:4), Mitochondrial
   3,6,9,12-Octadecatetraenoyl Coenzyme A -> 2,6,9,12-Octadecatetraenoyl Coenzyme A  (mitochondria)
   Genes: ECI1
   Evidence: PMID 15351645

401. Fatty Acid Beta Oxidation (C18:4->C16:3), Mitochondrial
   CoA + H2O + NAD+ + 2,6,9,12-Octadecatetraenoyl Coenzyme A -> acetyl-CoA + H+ + NADH + 4,7,10-Hexadecatrienoyl Coenzyme A  (mitochondria)
   Genes: HADHA and HADHB
   Evidence: PMID 20195903, 20490924, 17143551

402. Fatty Acid Beta Oxidation (C22:6->C22:7), Mitochondrial
   (4Z,7Z,10Z,13Z,16Z,19Z)-docosahexaenoyl-CoA + FAD -> FADH2 + 2,4,7,10,13,16,19-Docosaheptenoyl Coenzyme A  (mitochondria)
   Genes: ACADVL
   Evidence: PMID 17374501

403. Fatty Acid Beta Oxidation (C22:7->C22:6), Mitochondrial
   H+ + NADPH + 2,4,7,10,13,16,19-Docosaheptenoyl Coenzyme A -> NADP+ + 3,7,10,13,16,19-Docosahexenoyl Coenzyme A  (mitochondria)
   Genes: DECR1
   Evidence: PMID 7818482

404. Isomerization (C22:6), Mitochondrial
   3,7,10,13,16,19-Docosahexenoyl Coenzyme A -> 2,7,10,13,16,19-Docosahexenoyl Coenzyme A  (mitochondria)
   Genes: ECI1
   Evidence: PMID 15351645

405. Fatty Acid Beta Oxidation (C22:6->C20:5), Mitochondrial
   CoA + H2O + NAD+ + 2,7,10,13,16,19-Docosahexenoyl Coenzyme A -> acetyl-CoA + H+ + NADH + 5,8,11,14,17-Eicosapentenoyl Coenzyme A  (mitochondria)
   Genes: ACADVL and HADHA and HADHB
   Evidence: PMID 20195903, 20490924, 17143551

406. Fatty Acid Beta Oxidation (C20:5->C18:5), Mitochondrial
   CoA + FAD + H2O + NAD+ + 5,8,11,14,17-Eicosapentenoyl Coenzyme A -> acetyl-CoA + FADH2 + H+ + NADH + 3,6,9,12,15-Octadecapentenoyl Coenzyme A  (mitochondria)
   Genes: ACADVL and HADHA and HADHB
   Evidence: PMID 20195903, 20490924, 17143551

407. Isomerization (C18:5), Mitochondrial
   3,6,9,12,15-Octadecapentenoyl Coenzyme A -> 2,6,9,12,15-Octadecapentenoyl Coenzyme A  (mitochondria)
   Genes: ECI1
   Evidence: PMID 15351645

408. Fatty Acid Beta Oxidation (C18:5->C16:4), Mitochondrial
   CoA + H2O + NAD+ + 2,6,9,12,15-Octadecapentenoyl Coenzyme A -> acetyl-CoA + H+ + NADH + 4,7,10,13-Hexadecatetraenoyl Coenzyme A  (mitochondria)
   Genes: ACADVL and HADHA and HADHB
   Evidence: PMID 20195903, 20490924, 17143551

409. Hydrolysis of 5, 8, 11, 14, 17-Eicosapentenoylcoa to 5, 8, 11, 14, 17-Eicosapentenoic Acid, EC 3.1.2.2
   H2O + 5,8,11,14,17-Eicosapentenoyl Coenzyme A -> CoA + H+ + 5,8,11,14,17-Eicosapentenoic Acid  (mitochondria)
   Genes: ACOT7 or ACOT8 or ACOT13 or ACOT2
   Evidence: PMID 11755680

410. Fatty Acid Beta Oxidation (C24:1->C22:1), Peroxisomal
   (15Z)-tetracosenoyl-CoA + CoA + H2O + NAD+ + O2 -> acetyl-CoA + H+ + H2O2 + NADH + 13-Docosenoyl Coenzyme A  (peroxisome)
   Genes: ACAA1 and EHHADH and HSD17B4 and ACOX1
   Evidence: PMID 20626744

411. Fatty Acid Beta Oxidation (C22:1->C20:1), Peroxisomal
   CoA + H2O + NAD+ + O2 + 13-Docosenoyl Coenzyme A -> acetyl-CoA + H+ + H2O2 + NADH + 11-Eicosenoyl Coenzyme A  (peroxisome)
   Genes: ACAA1 and EHHADH and HSD17B4 and ACOX1
   Evidence: PMID 20626744

412. Fatty Acid Beta Xoidation (C20:1->C18:1), Peroxisomal
   CoA + H2O + NAD+ + O2 + 11-Eicosenoyl Coenzyme A -> acetyl-CoA + H+ + H2O2 + NADH + 9-Octadecenoyl Coenzyme A  (peroxisome)
   Genes: ACAA1 and EHHADH and HSD17B4 and ACOX1
   Evidence: PMID 20626744, 3821403

413. Fatty Acid Beta Xoidation (C18:1->C16:1), Peroxisomal
   CoA + H2O + NAD+ + O2 + 9-Octadecenoyl Coenzyme A -> acetyl-CoA + H+ + H2O2 + NADH + 7-Hexadecenoyl Coenzyme A  (peroxisome)
   Genes: ACAA1 and EHHADH and HSD17B4 and ACOX1
   Evidence: PMID 10709653, 11296696, 11330072, 16766224, 3821403

414. Fatty Acid Beta Xoidation (C16:1->C14:1), Peroxisomal
   CoA + H2O + NAD+ + O2 + 7-Hexadecenoyl Coenzyme A -> acetyl-CoA + H+ + H2O2 + NADH + 5-Tetradecenoyl Coenzyme A  (peroxisome)
   Genes: ACAA1 and EHHADH and HSD17B4 and ACOX1
   Evidence: PMID 10709653, 11296696, 11330072, 16766224

415. Fatty Acid Beta Xoidation (C14:1->C12:1), Peroxisomal
   CoA + H2O + NAD+ + O2 + 5-Tetradecenoyl Coenzyme A -> (3Z)-dodecenoyl-CoA + acetyl-CoA + H+ + H2O2 + NADH  (peroxisome)
   Genes: ACAA1 and EHHADH and HSD17B4 and ACOX1
   Evidence: PMID 10709653, 11296696, 11330072, 16766224

416. Fatty Acid Beta Oxidation (C5->C5Oh), Mitochondrial
   3-methylcrotonyl-CoA + H2O -> 3-Hydroxyisovaleryl Coenzyme A  (mitochondria)
   Evidence: PMID 8582058

417. Transport of 3-Hydroxyisovalerylcoa from Mitochondria into the Cytosol
   3-Hydroxyisovaleryl Coenzyme A [mitochondria] <-> 3-Hydroxyisovaleryl Coenzyme A [cytosol]
   Genes: DBI
   Evidence: PMID 20511713, 11859412, 16908521, 8001684

418. Fatty Acid Beta Oxidation Trans (C18:2->C16:2), Mitochondrial
   (6Z,9Z)-octadecadienoyl-CoA + CoA + FAD + H2O + NAD+ -> acetyl-CoA + FADH2 + H+ + NADH + Trans7,10-Hexadecadienoyl Coenzyme A  (mitochondria)
   Genes: ACADVL and HADHA and HADHB
   Evidence: PMID 20195903, 20490924, 17143551

419. Fatty Acid Beta Oxidation (C16:2->C16:2Oh), Mitochondrial
   FAD + H2O + Trans7,10-Hexadecadienoyl Coenzyme A -> FADH2 + 3-Hydroxy Trans7,10-Hexadecadienoyl Coenzyme A  (mitochondria)
   Genes: ACADVL and HADHA
   Evidence: PMID 21281499

420. Transport of 3-Hydroxy Trans7, 10-Hexadecadienoylcoa from Mitochondria into Cytosol
   3-Hydroxy Trans7,10-Hexadecadienoyl Coenzyme A [mitochondria] <-> 3-Hydroxy Trans7,10-Hexadecadienoyl Coenzyme A [cytosol]
   Genes: DBI
   Evidence: PMID 20511713, 11859412, 16908521, 8001684

421. Fatty Acid Beta Oxidation Trans (C16:2->C14:2), Mitochondrial
   CoA + FAD + H2O + NAD+ + Trans7,10-Hexadecadienoyl Coenzyme A -> acetyl-CoA + FADH2 + H+ + NADH + Trans5,8Tetradecadienoyl Coenzyme A  (mitochondria)
   Genes: ACADVL and HADHA and HADHB
   Evidence: PMID 20195903, 20490924, 17143551

422. Fatty Acid Beta Oxidation (C14:2->C14:2Oh), Mitochondrial
   FAD + H2O + Trans5,8Tetradecadienoyl Coenzyme A -> FADH2 + 3-Hydroxy Trans5,8Tetradecadienoyl Coenzyme A  (mitochondria)
   Genes: ACADVL and HADHA
   Evidence: PMID 21281499

423. Transport of 3-Hydroxytetradeca Dienoyl Coenzyme A from Mitochondria into Cytosol
   3-Hydroxy Trans5,8Tetradecadienoyl Coenzyme A [mitochondria] <-> 3-Hydroxy Trans5,8Tetradecadienoyl Coenzyme A [cytosol]
   Genes: DBI
   Evidence: PMID 20511713, 11859412, 16908521, 8001684

424. Fatty Acid Beta Oxidation Trans (C14:2->C12:2), Mitochondrial
   CoA + FAD + H2O + NAD+ + Trans5,8Tetradecadienoyl Coenzyme A -> acetyl-CoA + FADH2 + H+ + NADH + Trans3,6Dodecadienoyl Coenzyme A  (mitochondria)
   Genes: ACADVL and HADHA and HADHB
   Evidence: PMID 20195903, 20490924, 17143551

425. Isomerization Trans (C12:2), Mitochondrial
   Trans3,6Dodecadienoyl Coenzyme A -> Trans2,6Dodecadienoyl Coenzyme A  (mitochondria)
   Genes: ECI1
   Evidence: PMID 15351645

426. Fatty Acid Beta Oxidation Trans (C12:2->C10:1), Mitochondrial
   CoA + H2O + NAD+ + Trans2,6Dodecadienoyl Coenzyme A -> acetyl-CoA + H+ + NADH + Trans4Decenoyl Coenzyme A  (mitochondria)
   Genes: ECHS1 and HADH and ACAA2
   Evidence: PMID 20195903, 20490924, 17143551

427. Fatty Acid Beta Oxidation Trans (C10:1->C10:2), Mitochondrial
   FAD + Trans4Decenoyl Coenzyme A -> FADH2 + Cis2Trans4Decadienoyl Coenzyme A  (mitochondria)
   Genes: ACADM
   Evidence: PMID 15337167

428. Fatty Acid Beta Oxidation Trans (C10:2->C10:1), Mitochondrial
   H+ + NADPH + Cis2Trans4Decadienoyl Coenzyme A -> NADP+ + trans-3-decenoyl-CoA  (mitochondria)
   Genes: DECR1
   Evidence: PMID 7818482

429. Hydrolysis of Trans7, 10-Hexadecadienoylcoa to 7Z, 10Z-Hexadecadienoic Acid, EC 3.1.2.2
   H2O + Trans7,10-Hexadecadienoyl Coenzyme A -> CoA + H+ + 7Z,10Z-Hexadecadienoic Acid  (mitochondria)
   Genes: ACOT7 or ACOT8 or ACOT13 or ACOT2
   Evidence: PMID 11755680

430. Transport of Glutaryl Coenzyme A from Mitochondria into Cytosol
   glutaryl-CoA [mitochondria] <-> glutaryl-CoA [cytosol]
   Genes: DBI
   Evidence: PMID 20511713, 11859412, 16908521, 8001684

431. Transport of Isovaleryl Coenzyme A from Mitochondria into Cytosol
   isovaleryl-CoA [mitochondria] -> isovaleryl-CoA [cytosol]
   Genes: DBI
   Evidence: PMID 20511713, 11859412, 16908521, 8001684
   MetaNetX MNXR100894

432. Uptake of Vaccenic Acid
   ATP [cytosol] + cis-vaccenic acid [extracellular] + CoA [cytosol] -> AMP [cytosol] + PPi [cytosol] + 11-Octadecenoyl Coenzyme A [cytosol]
   Genes: SLC27A5 or SLC27A6 or SLC27A1 or SLC27A2 or SLC27A3 or SLC27A4
   Evidence: PMID 16868315, 17901542, 16357361, 17495600
   MetaNetX MNXR102151 Closed in the default model.

433. Transport of 3-Hydroxy-Octadecenoyl Carnitine into Extra Cellular Space
   3-Hydroxy-Octadecenoyl Carnitine [cytosol] -> 3-Hydroxy-Octadecenoyl Carnitine [extracellular]
   Evidence: PMID 19720082 Closed in the default model.

434. Activation of Succinate
   ATP + CoA + succinate -> AMP + PPi + succinyl-CoA  (cytosol)
   Evidence: PMID 16103133 Closed in the default model.

435. Transport of Myristoyl Carnitine into Extra Cellular Space
   tetradecenoylcarnitine(5) [cytosol] -> tetradecenoylcarnitine(5) [extracellular]
   Evidence: PMID 19720082
   MetaNetX MNXR104751 Closed in the default model.

436. Transport of Tetradecenoyl Carnitine into Extra Cellular Space
   Tetradecenoyl Carnitine [cytosol] -> Tetradecenoyl Carnitine [extracellular]
   Evidence: PMID 19720082 Closed in the default model.

437. Acylcoa Hydrolase, Cis, Cis-11, 14-Eicosadienoyl Coenzyme A, EC 3.1.2.2
   (11Z,14Z)-eicosadienoyl-CoA + H2O -> CoA + H+ + Cis,Cis-11,14-Eicosadienoic Acid  (cytosol)

438. Acylcoa Hydrolase, Cytosolic, EC 3.1.2.2
   H2O + hexanoyl-CoA -> CoA + H+ + Hexanoate (N-C6:0)  (cytosol)
   MetaNetX MNXR99139 Closed in the default model.

439. Hydrolysis of Tetradecadienoyl Coenzyme A to Cis-5, 8-Tetradecadienoic Acid, EC 3.1.2.2
   H2O + Tetradecadienoyl Coenzyme A -> CoA + H+ + Cia-5,8, Tetradecadienoic Acid  (cytosol) Closed in the default model.

440. Hydrolysis of Fatty Acyl Coenzyme A (14:1)
   H2O + Tetradecenoyl Coenzyme A (N-C14:1) -> (9E)-tetradecenoic acid + CoA + H+  (cytosol)
   Genes: ACOT1 Closed in the default model.

441. Formation of Hexanoic Acid
   H2O + hexanoyl-CoA -> CoA + H+ + hexanoic acid  (cytosol)
   Evidence: PMID 8371066 Closed in the default model.

442. Formation of 5-Hydroxy-Hexanoate
   H+ + hexanoic acid + NADPH + O2 -> H2O + NADP+ + 5-Hydroxyhexanoic Acid  (cytosol)
   Evidence: PMID 8371066 Closed in the default model.

443. Formation of 7-Hydroxy-Octanoate
   H+ + NADPH + O2 + octanoic acid -> H2O + NADP+ + 7-Hydroxy-Octanoate  (cytosol)
   Evidence: PMID 8799296, 2094705 Closed in the default model.

444. Formation of Ethylmalonyl Coa
   butyryl-CoA + CO2 -> H+ + Ethylmalonyl Coenzyme A  (cytosol)
   Evidence: PMID 500826, 8283379, 22133302, 8725270 Closed in the default model.

445. Formation of Ethylmalonic Acid
   H2O + Ethylmalonyl Coenzyme A -> CoA + H+ + Ethylmalonic Acid  (cytosol)
   Evidence: PMID 500826, 8283379, 22133302, 8725270 Closed in the default model.

446. Formation of Methyl-Succinyl Coa, EC 1.1.1.27
   Ethylmalonyl Coenzyme A -> Methyl-Succinyl Coenzyme A  (cytosol)
   Evidence: PMID 8799296, 2094705 Closed in the default model.

447. Formation of Methyl-Succinate
   H2O + Methyl-Succinyl Coenzyme A -> CoA + H+ + Methyl-Succinate  (cytosol)
   Evidence: PMID 8799296, 2094705 Closed in the default model.

448. Dehydrogenation of Heptadecanoyl Coa, EC 1.3.8.8
   FAD + heptadecanoyl-CoA -> FADH2 + Trans-Delta-2-Heptadecanoyl Coenzyme A  (mitochondria)
   Genes: ACADL

449. Hydrolysis of Heptadecenoyl Coa, EC 3.1.2.2
   H2O + Trans-Delta-2-Heptadecanoyl Coenzyme A -> CoA + H+ + Trans-Delta-2-Heptadecanoic Acid  (mitochondria)
   Genes: ACOT7 or ACOT8 or ACOT13 or ACOT2
   Evidence: PMID 11755680

450. Hydrolysis of Trans, Cis, Cis-2, 11, 14-Eicosatrienoyl Coenzyme A to Trans, Cis, Cis-2, 11, 14-Eicosatrienoic Acid, EC 3.1.2.2
   H2O + trans,cis,cis-2,11,14-eicosatrienoyl-CoA -> CoA + H+ + Trans,Cis,Cis-2,11,14-Eicosatrienoic Acid  (cytosol)
   Genes: ACOT7 or ACOT13 or ACOT11 or ACOT1
   Evidence: PMID 11755680

451. Electron Transfer Flavoprotein
   FADH2 + Electron Transfer Flavoprotein Oxidized -> FAD + Electron Transfer Flavoprotein Reduced  (mitochondria)
   Genes: ETFB and ETFA
   Evidence: PMID 3170610, 7601336
   MetaNetX MNXR97965

452. Electron Transfer Flavoprotein-Ubiquinone Oxidoreductase, EC 1.5.5.1
   ubiquinone + Electron Transfer Flavoprotein Reduced -> ubiquinol + Electron Transfer Flavoprotein Oxidized  (mitochondria)
   Genes: ETFDH
   Evidence: PMID 10444348, 12049629
   MetaNetX MNXR97966

453. Peroxisomal Acyl Coenzyme A Thioesterase
   H2O + phytanoyl-CoA -> CoA + H+ + Phytanate  (peroxisome)
   Genes: ACOT2
   Evidence: PMID 10944470
   MetaNetX MNXR103328

454. Fatty Acid Activation (C16Br), Peroxisomal
   ATP + CoA + Phytanate -> AMP + phytanoyl-CoA + PPi  (peroxisome)
   Genes: SLC27A2
   Evidence: PMID 11591435
   MetaNetX MNXR99186

Boundary reactions, extracellular, both ways: Cis,Cis-11,14-Eicosadienoic Acid.